# Cardiolipin Biosynthesis CL(16:0/18:3(6Z,9Z,12Z)/18:3(6Z,9Z,12Z)/18:3(9Z,12Z,15Z)) (SMP0081148, PW082164)

Organism: Arabidopsis thaliana
Category: Metabolite Pathway / Metabolic

## Reactions and transport
1. NADH + Dihydroxyacetone phosphate + Hydrogen Ion => NAD + Glycerol 3-phosphate; enzyme: Glycerol-3-phosphate dehydrogenase [NAD(+)], chloroplastic (DHAPRD)
2. Palmityl-CoA + Glycerol 3-phosphate => Coenzyme A + LPA(16:0/0:0); enzyme: glycerol-3-phosphate acyltransferase 1 (GPAT1)
3. LPA(16:0/0:0) + gamma-Linolenoyl-CoA => PA(16:0/18:3(6Z,9Z,12Z)) + Coenzyme A; enzyme: 1-acyl-sn-glycerol-3-phosphate acyltransferase 3 (LPAT3)
4. Transport: PA(16:0/18:3(6Z,9Z,12Z)) [Mitochondrial Outer Membrane] => PA(16:0/18:3(6Z,9Z,12Z)) [Mitochondrial Inner Membrane]
5. PA(16:0/18:3(6Z,9Z,12Z)) + Cytidine triphosphate => CDP-DG(16:0/18:3(6Z,9Z,12Z)) + Pyrophosphate; enzyme: Phosphatidate cytidylyltransferase 1 (CDS1); EC 2.7.7.41
6. CDP-DG(16:0/18:3(6Z,9Z,12Z)) + Glycerol 3-phosphate => Cytidine monophosphate + PGP(16:0/18:3(6Z,9Z,12Z)); enzyme: CDP-diacylglycerol--glycerol-3-phosphate 3-phosphatidyltransferase 1, chloroplastic (PGP1); EC 2.7.8.5
7. Water + PGP(16:0/18:3(6Z,9Z,12Z)) => PG(16:0/18:3(6Z,9Z,12Z)) + Phosphate; enzyme: Putative dual specificity protein phosphatase DSP8 (AT2G35680)
8. CDP-DG(18:3(6Z,9Z,12Z)/18:3(9Z,12Z,15Z)) + PG(16:0/18:3(6Z,9Z,12Z)) => Cytidine monophosphate + CL(16:0/18:3(6Z,9Z,12Z)/18:3(6Z,9Z,12Z)/18:3(9Z,12Z,15Z)); enzyme: Cardiolipin synthase (CMP-forming), mitochondrial (CLS)

## Linked pathways
Glycolysis via Dihydroxyacetone phosphate

## Proteins
Cardiolipin synthase (CMP-forming), mitochondrial (CLS, Q93YW7); Phosphatidate cytidylyltransferase 1 (CDS1, O04928); 1-acyl-sn-glycerol-3-phosphate acyltransferase 3 (LPAT3, Q9SYC8); Putative dual specificity protein phosphatase DSP8 (AT2G35680, Q9ZQP1); glycerol-3-phosphate acyltransferase 1 (GPAT1, Q9SHJ5); CDP-diacylglycerol--glycerol-3-phosphate 3-phosphatidyltransferase 1, chloroplastic (PGP1, O80952); Glycerol-3-phosphate dehydrogenase [NAD(+)] 1, chloroplastic (DHAPRD, Q9SCX9)

## Metabolites
CDP-DG(16:0/18:3(6Z,9Z,12Z)); CDP-DG(18:3(6Z,9Z,12Z)/18:3(9Z,12Z,15Z)); CL(16:0/18:3(6Z,9Z,12Z)/18:3(6Z,9Z,12Z)/18:3(9Z,12Z,15Z)); Coenzyme A; Cytidine monophosphate; Cytidine triphosphate; Dihydroxyacetone phosphate; Glycerol 3-phosphate; Hydrogen Ion; LPA(16:0/0:0); NAD; NADH; PA(16:0/18:3(6Z,9Z,12Z)); PG(16:0/18:3(6Z,9Z,12Z)); PGP(16:0/18:3(6Z,9Z,12Z)); Palmityl-CoA; Phosphate; Pyrophosphate; Water; gamma-Linolenoyl-CoA

## Description
Cardiolipin (CL) is an important component of the inner mitochondrial membrane, and it is essential for the optimal function of numerous enzymes that are involved in mitochondrial energy metabolism (Wikipedia). Cardiolipin biosynthesis occurs mainly in the mitochondria. All membrane-localized enzymes are coloured dark green in the image. First, dihydroxyacetone phosphate (or glycerone phosphate) from glycolysis is used by the chloroplastic enzyme glycerol-3-phosphate dehydrogenase [NAD(+)] to synthesize sn-glycerol 3-phosphate. Second, the mitochondrial enzyme glycerol-3-phosphate acyltransferase esterifies an acyl-group to the sn-1 position of sn-glycerol 3-phosphate to form 1-acyl-sn-glycerol 3-phosphate (lysophosphatidic acid or LPA). Third, the enzyme 1-acyl-sn-glycerol-3-phosphate acyltransferase converts LPA into phosphatidic acid (PA or 1,2-diacyl-sn-glycerol 3-phosphate) by esterifying an acyl-group to the sn-2 position of the glycerol backbone. PA is then transferred to the inner mitochondrial membrane to continue cardiolipin synthesis. Fourth, magnesium-dependent phosphatidate cytidylyltransferase catalyzes the conversion of PA into CDP-diacylglycerol. Fifth, CDP-diacylglycerol--glycerol-3-phosphate 3-phosphatidyltransferase synthesizes phosphatidylglycerophosphate (PGP). Sixth, phosphatidylglycerophosphatase and protein-tyrosine phosphatase dephosphorylates PGP to form phosphatidylglycerol (PG). Last, cardiolipin synthase catalyzes the synthesis of cardiolipin by transferring a phosphatidyl group from a second CDP-diacylglycerol to PG. It requires a divalent metal cation cofactor.

## References
PMID 22409430, PMID 22303259, PMID 9628582, PMID 27862469, PMID 14593172, PMID 12897259, PMID 11130712, PMID 14993207, PMID 9085581, PMID 12068104, PMID 10617197